Dicarboxylic acid biosynthesis (C10DCA) in Yarrowia lipolytica
Subsystem of Genome-scale model of Yarrowia lipolytica W29 (yhong075-sketch/iyali26_gem), a genome-scale metabolic model of Yarrowia lipolytica. It holds 3 reactions and 7 genes.

1. Aldehyde dehydrogenase (hydroxy-decanoate) (R2253)
   H2O + NAD + omega-oxo-decanoate => H+_p+1 + NADH + Decanedioate  (cytoplasm)
   Genes: YALI1_B02194g and YALI1_E18480g and COBRAProtein947 and YALI1_F31215g

2. decanoate hydroxylase (R2254), EC 1.6.2.4
   H+_p+1 + NADPH + oxygen + decanoate => H2O + NADP(+)_C21H28N7O17P3 + omega-hydroxy-decanoate  (cytoplasm)
   Genes: COBRAProtein940 and YALI1_D05474g

3. Fatty alcohol oxidase (decanoate) (R2255), EC 1.1.3.13
   oxygen + omega-hydroxy-decanoate => hydrogen peroxide + omega-oxo-decanoate  (cytoplasm)
   Genes: YALI1_B18572g

Genes: YALI1_B02194g, YALI1_E18480g, COBRAProtein947, YALI1_F31215g, COBRAProtein940, YALI1_D05474g, YALI1_B18572g